One subsystem of Escherichia_coli_O157:H7_str._Sakai_Metacyc (JunGeng/Microbiota-D3), a genome-scale metabolic model of Escherichia coli O157:H7 str. Sakai: 7 reactions and 9 genes.

1. 2,3-bisphosphoglycerate-dependent phosphoglycerate mutase, EC 5.4.2.11
   2-phospho-D-glycerate ⇌ 3-phospho-D-glycerate  (system)
   Genes: gpmA [NP_308810.1]

2. phosphoglycerate kinase;3-phosphoglycerate kinase, EC 2.7.2.3
   ATP + 3-phospho-D-glycerate ⇌ ADP + 3-phospho-D-glyceroyl-phosphate  (system)
   Genes: pgk [NP_311824.1]

3. glyceraldehyde-3-phosphate dehydrogenase;NAD-dependent glyceraldehyde-3-phosphate dehydrogenase;NAD+-dependent glyceraldehyde-3-phosphate dehydrogenase;glyceraldehyde 3-phosphate dehydrogenase, EC 1.2.1.12
   D-glyceraldehyde 3-phosphate + NAD+ + phosphate ⇌ 3-phospho-D-glyceroyl-phosphate + NADH + H+  (system)
   Genes: gapC [NP_310049.1] or gapA [NP_310515.1]

4. glucose-6-phosphate dehydrogenase;glucose-6-phosphate 1-dehydrogenase;NADP+-dependent glucose-6-phosphate dehydrogenase, EC 1.1.1.49
   D-glucose-6-phosphate + NADP+ → 6-phospho D-glucono-1,5-lactone + NADPH + H+  (system)
   Genes: zwf [NP_310589.1]

5. 6-phosphogluconolactonase, EC 3.1.1.31
   6-phospho D-glucono-1,5-lactone + H2O → D-gluconate 6-phosphate + H+  (system)
   Genes: pgl [NP_308822.1]

6. enolase;phosphoglycerate enolase;phosphopyruvate hydratase, EC 4.2.1.11
   2-phospho-D-glycerate ⇌ phosphoenolpyruvate + H2O  (system)
   Genes: eno [NP_311666.1]

7. pyruvate kinase, EC 2.7.1.40
   ADP + phosphoenolpyruvate + H+ → ATP + pyruvate  (system)
   Genes: pykF [NP_310410.1] or pykA [NP_310591.1]

Subsystem: Entner-Doudoroff pathway I